PlantCoreMetabolism v1.3.0 (cropsinsilico/tissue-specific-FBA-models): glutathioneredoxreactionsI
Organism: an organism or community that the file does not name
3 reactions and 14 genes.

reaction | equation | compartment | EC | gene rule | PMID
GLUTATHIONE-REDUCT-NADPH-RXN:Glutathione reductase (NADPH) | 0.09 OXIDIZED-GLUTATHIONE + 0.91 OXIDIZED-GLUTATHIONE + NADPH + 1.09 H+ => NADP + 2 GSH | mitochondrion | 1.8.1.7 | Glyma.10G032100 or Glyma.05G163500 or Glyma.02G142000 or Glyma.07G250600 or Glyma.02G074200 or Glyma.16G155700 or Glyma.02G141800 | -
GLUTATHIONE-PEROXIDASE-RXN:NIL | HYDROGEN-PEROXIDE + 2 GSH => 0.09 OXIDIZED-GLUTATHIONE + 0.09 H+ + 2 H2O + 0.91 OXIDIZED-GLUTATHIONE | plastid | 1.11.1.9 | Glyma.03G151500 or Glyma.02G149100 or Glyma.05G207200 or Glyma.19G154100 or Glyma.10G024600 or Glyma.01G219500 or Glyma.14G030900 | -
GLUTATHIONE-REDUCT-NADPH-RXN:Glutathione reductase (NADPH) | 0.09 OXIDIZED-GLUTATHIONE + 0.91 OXIDIZED-GLUTATHIONE + 1.09 H+ + NADPH => 2 GSH + NADP | plastid | 1.8.1.7 | Glyma.10G032100 or Glyma.05G163500 or Glyma.02G142000 or Glyma.07G250600 or Glyma.02G074200 or Glyma.16G155700 or Glyma.02G141800 | -